Pathway: Biosynthesis of secondary metabolites - Phytobacter sp. MRY16-398 (part 1 of 3)
KEGG pathway mety01110
Organism: Phytobacter sp. MRY16-398 (Prokaryotes > Bacteria > Enterobacteria > Phytobacter)
The steps and any description are KEGG's general ones. This genome's genes are matched to them by orthology.
Class: Pathway map

Heme biosynthesis, plants and bacteria, glutamate => heme (module M00121, complete in this genome):
Step 1: L-Glutamate <=> L-Glutamyl-tRNA(Glu). tRNA(Glu) + L-Glutamate + ATP <=> L-Glutamyl-tRNA(Glu) + Diphosphate + AMP (R05578, EC 6.1.1.17). Catalysed by glutamyl-tRNA synthetase: gltX (MRY16398_14810).
Step 2: L-Glutamyl-tRNA(Glu) <=> (S)-4-Amino-5-oxopentanoate. L-Glutamyl-tRNA(Glu) + NADPH + H+ <=> (S)-4-Amino-5-oxopentanoate + tRNA(Glu) + NADP+ (R04109, EC 1.2.1.70). Catalysed by glutamyl-tRNA reductase: hemA (MRY16398_31250).
Step 3: (S)-4-Amino-5-oxopentanoate <=> 5-Aminolevulinate. 5-Aminolevulinate <=> (S)-4-Amino-5-oxopentanoate (R02272, EC 5.4.3.8). Catalysed by glutamate-1-semialdehyde 2,1-aminomutase: hemL (MRY16398_46420).
Step 4: 5-Aminolevulinate <=> Porphobilinogen. 2 5-Aminolevulinate <=> Porphobilinogen + 2 H2O (R00036, EC 4.2.1.24). Catalysed by porphobilinogen synthase: MRY16398_44780.
Step 5: Porphobilinogen <=> Hydroxymethylbilane. 4 Porphobilinogen + H2O <=> Hydroxymethylbilane + 4 Ammonia (R00084, EC 2.5.1.61). Catalysed by hydroxymethylbilane synthase: hemC (MRY16398_54420).
Step 6: Hydroxymethylbilane <=> Uroporphyrinogen III. Hydroxymethylbilane <=> Uroporphyrinogen III + H2O (R03165, EC 4.2.1.75). Catalysed by uroporphyrinogen-III synthase: MRY16398_54430.
Step 7: Uroporphyrinogen III <=> Coproporphyrinogen III. Uroporphyrinogen III <=> Coproporphyrinogen III + 4 CO2 (R03197, EC 4.1.1.37). Catalysed by uroporphyrinogen decarboxylase: hemE (MRY16398_53630).
Step 8: Coproporphyrinogen III <=> Protoporphyrinogen IX. Coproporphyrinogen III + Oxygen <=> Protoporphyrinogen IX + 2 CO2 + 2 H2O (R03220, EC 1.3.3.3). Catalysed by coproporphyrinogen III oxidase: hemF (MRY16398_14580). Alternatively: Coproporphyrinogen III + 2 S-Adenosyl-L-methionine <=> Protoporphyrinogen IX + 2 CO2 + 2 L-Methionine + 2 5'-Deoxyadenosine (R06895, EC 1.3.98.3). Catalysed by oxygen-independent coproporphyrinogen III oxidase: hemN (MRY16398_56020).
Step 9: Protoporphyrinogen IX => Protoporphyrin. Protoporphyrinogen IX + 3 Quinone <=> Protoporphyrin + 3 Hydroquinone (R09489, EC 1.3.5.3). Catalysed by menaquinone-dependent protoporphyrinogen oxidase: hemG (MRY16398_53920). Alternatively: Protoporphyrinogen IX + 3 Acceptor <=> Protoporphyrin + 3 Reduced acceptor (R12605, EC 1.3.99.-). Catalysed by protoporphyrinogen IX oxidase: MRY16398_23710.
Step 10: Protoporphyrin <=> Heme. Protoporphyrin + Fe2+ <=> Heme + 2 H+ (R00310, EC 4.98.1.1). Catalysed by protoporphyrin/coproporphyrin ferrochelatase: hemH (MRY16398_43430).

Valine/isoleucine biosynthesis, pyruvate => valine / 2-oxobutanoate => isoleucine (module M00019, complete in this genome):
Step 1: Pyruvate <=> (S)-2-Acetolactate. (S)-2-Acetolactate + CO2 <=> 2 Pyruvate (R00226, EC 2.2.1.6). Catalysed by acetolactate synthase I/II/III large subunit: MRY16398_00280, MRY16398_31540, MRY16398_47400, MRY16398_54750; acetolactate synthase I/III small subunit: MRY16398_00290, MRY16398_47390; acetolactate synthase II small subunit: MRY16398_54740.
Step 2: (S)-2-Acetolactate <=> 3-Hydroxy-3-methyl-2-oxobutanoic acid (R05071, EC 1.1.1.86). Catalysed by ketol-acid reductoisomerase: ilvC (MRY16398_54670).
Step 3: 3-Hydroxy-3-methyl-2-oxobutanoic acid <=> (R)-2,3-Dihydroxy-3-methylbutanoate. (R)-2,3-Dihydroxy-3-methylbutanoate + NADP+ <=> 3-Hydroxy-3-methyl-2-oxobutanoic acid + NADPH + H+ (R04440, EC 1.1.1.86). Catalysed by ketol-acid reductoisomerase: ilvC.
* Alternative to steps 2-3: (S)-2-Acetolactate => (R)-2,3-Dihydroxy-3-methylbutanoate. (R)-2,3-Dihydroxy-3-methylbutanoate + NADP+ <=> (S)-2-Acetolactate + NADPH + H+ (R04439, EC 1.1.1.86). Catalysed by ketol-acid reductoisomerase: ilvC.
Step 4: (R)-2,3-Dihydroxy-3-methylbutanoate <=> 3-Methyl-2-oxobutanoic acid. (R)-2,3-Dihydroxy-3-methylbutanoate <=> 3-Methyl-2-oxobutanoic acid + H2O (R04441, EC 4.2.1.9). Catalysed by dihydroxy-acid dehydratase: ilvD (MRY16398_54720).
Step 5: 3-Methyl-2-oxobutanoic acid <=> L-Valine. L-Valine + 2-Oxoglutarate <=> 3-Methyl-2-oxobutanoic acid + L-Glutamate (R01214, EC 2.6.1.42). Catalysed by branched-chain amino acid aminotransferase: ilvE (MRY16398_54730).
Step 6: New starting compound: 2-Oxobutanoate <=> (S)-2-Aceto-2-hydroxybutanoate. Pyruvate + 2-Oxobutanoate <=> (S)-2-Aceto-2-hydroxybutanoate + CO2 (R08648, EC 2.2.1.6). Catalysed by acetolactate synthase I/II/III large subunit: MRY16398_00280, MRY16398_31540, MRY16398_47400, MRY16398_54750; acetolactate synthase I/III small subunit: MRY16398_00290, MRY16398_47390; acetolactate synthase II small subunit: MRY16398_54740.
Step 7: (S)-2-Aceto-2-hydroxybutanoate <=> (R)-3-Hydroxy-3-methyl-2-oxopentanoate (R05069, EC 1.1.1.86). Catalysed by ketol-acid reductoisomerase: ilvC.
Step 8: (R)-3-Hydroxy-3-methyl-2-oxopentanoate <=> (R)-2,3-Dihydroxy-3-methylpentanoate. (R)-2,3-Dihydroxy-3-methylpentanoate + NADP+ <=> (R)-3-Hydroxy-3-methyl-2-oxopentanoate + NADPH + H+ (R05068, EC 1.1.1.86). Catalysed by ketol-acid reductoisomerase: ilvC.
Step 9: (R)-2,3-Dihydroxy-3-methylpentanoate <=> (S)-3-Methyl-2-oxopentanoic acid. (R)-2,3-Dihydroxy-3-methylpentanoate <=> (S)-3-Methyl-2-oxopentanoic acid + H2O (R05070, EC 4.2.1.9). Catalysed by dihydroxy-acid dehydratase: ilvD.
Step 10: (S)-3-Methyl-2-oxopentanoic acid <=> L-Isoleucine. L-Isoleucine + 2-Oxoglutarate <=> (S)-3-Methyl-2-oxopentanoic acid + L-Glutamate (R02199, EC 2.6.1.42). Catalysed by branched-chain amino acid aminotransferase: ilvE.

Histidine biosynthesis, PRPP => histidine (module M00026, complete in this genome):
Step 1: 5-Phospho-alpha-D-ribose 1-diphosphate <=> 1-(5-Phospho-D-ribosyl)-ATP. 1-(5-Phospho-D-ribosyl)-ATP + Diphosphate <=> ATP + 5-Phospho-alpha-D-ribose 1-diphosphate (R01071, EC 2.4.2.17). Catalysed by ATP phosphoribosyltransferase: hisG (MRY16398_18260).
Step 2: 1-(5-Phospho-D-ribosyl)-ATP <=> Phosphoribosyl-AMP. 1-(5-Phospho-D-ribosyl)-ATP + H2O <=> Phosphoribosyl-AMP + Diphosphate (R04035, EC 3.6.1.31). Catalysed by phosphoribosyl-AMP cyclohydrolase / phosphoribosyl-ATP pyrophosphohydrolase: hisE (MRY16398_18190).
Step 3: Phosphoribosyl-AMP <=> 5-(5-Phospho-D-ribosylaminoformimino)-1-(5-phosphoribosyl)-imidazole-4-carboxamide. Phosphoribosyl-AMP + H2O <=> 5-(5-Phospho-D-ribosylaminoformimino)-1-(5-phosphoribosyl)-imidazole-4-carboxamide (R04037, EC 3.5.4.19). Catalysed by phosphoribosyl-AMP cyclohydrolase / phosphoribosyl-ATP pyrophosphohydrolase: hisE.
Step 4: 5-(5-Phospho-D-ribosylaminoformimino)-1-(5-phosphoribosyl)-imidazole-4-carboxamide <=> N-(5'-Phospho-D-1'-ribulosylformimino)-5-amino-1-(5''-phospho-D-ribosyl)-4-imidazolecarboxamide (R04640, EC 5.3.1.16). Catalysed by phosphoribosylformimino-5-aminoimidazole carboxamide ribotide isomerase: hisA (MRY16398_18210).
Step 5: N-(5'-Phospho-D-1'-ribulosylformimino)-5-amino-1-(5''-phospho-D-ribosyl)-4-imidazolecarboxamide <=> D-erythro-1-(Imidazol-4-yl)glycerol 3-phosphate. N-(5'-Phospho-D-1'-ribulosylformimino)-5-amino-1-(5''-phospho-D-ribosyl)-4-imidazolecarboxamide + L-Glutamine <=> D-erythro-1-(Imidazol-4-yl)glycerol 3-phosphate + 1-(5'-Phosphoribosyl)-5-amino-4-imidazolecarboxamide + L-Glutamate (R04558, EC 4.3.2.10). Catalysed by imidazole glycerol-phosphate synthase subunit HisF: hisF (MRY16398_18200); imidazole glycerol-phosphate synthase subunit HisH: hisH (MRY16398_18220).
Step 6: D-erythro-1-(Imidazol-4-yl)glycerol 3-phosphate <=> 3-(Imidazol-4-yl)-2-oxopropyl phosphate. D-erythro-1-(Imidazol-4-yl)glycerol 3-phosphate <=> 3-(Imidazol-4-yl)-2-oxopropyl phosphate + H2O (R03457, EC 4.2.1.19). Catalysed by imidazoleglycerol-phosphate dehydratase / histidinol-phosphatase: hisB (MRY16398_18230).
Step 7: 3-(Imidazol-4-yl)-2-oxopropyl phosphate <=> L-Histidinol phosphate. L-Histidinol phosphate + 2-Oxoglutarate <=> 3-(Imidazol-4-yl)-2-oxopropyl phosphate + L-Glutamate (R03243, EC 2.6.1.9). Catalysed by histidinol-phosphate aminotransferase: hisC (MRY16398_18240), hisC (MRY16398_22300).
Step 8: L-Histidinol phosphate <=> L-Histidinol. L-Histidinol phosphate + H2O <=> L-Histidinol + Orthophosphate (R03013, EC 3.1.3.15). Catalysed by imidazoleglycerol-phosphate dehydratase / histidinol-phosphatase: hisB; histidinol-phosphatase: MRY16398_23390.
Step 9: L-Histidinol <=> L-Histidinal. L-Histidinol + NAD+ <=> L-Histidinal + NADH + H+ (R03012, EC 1.1.1.23). Catalysed by histidinol dehydrogenase: hisD (MRY16398_18250).
Step 10: L-Histidinal <=> L-Histidine. L-Histidinal + H2O + NAD+ <=> L-Histidine + NADH + H+ (R01163, EC 1.1.1.23). Catalysed by histidinol dehydrogenase: hisD.

Riboflavin biosynthesis, plants and bacteria, GTP => riboflavin/FMN/FAD (module M00125, complete in this genome):
Step 1: GTP <=> 2,5-Diamino-6-(5-phospho-D-ribosylamino)pyrimidin-4(3H)-one. GTP + 4 H2O <=> Formate + 2,5-Diamino-6-(5-phospho-D-ribosylamino)pyrimidin-4(3H)-one + 2 Orthophosphate (R00425, EC 3.5.4.25). Catalysed by GTP cyclohydrolase II: ribA (MRY16398_30510).
Step 2: 2,5-Diamino-6-(5-phospho-D-ribosylamino)pyrimidin-4(3H)-one <=> 5-Amino-6-(5'-phosphoribosylamino)uracil. 2,5-Diamino-6-(5-phospho-D-ribosylamino)pyrimidin-4(3H)-one + H2O <=> 5-Amino-6-(5'-phosphoribosylamino)uracil + Ammonia (R03459, EC 3.5.4.26). Catalysed by diaminohydroxyphosphoribosylaminopyrimidine deaminase / 5-amino-6-(5-phosphoribosylamino)uracil reductase: MRY16398_44300.
Step 3: 5-Amino-6-(5'-phosphoribosylamino)uracil <=> 5-Amino-6-(5'-phospho-D-ribitylamino)uracil. 5-Amino-6-(5'-phospho-D-ribitylamino)uracil + NADP+ <=> 5-Amino-6-(5'-phosphoribosylamino)uracil + NADPH + H+ (R03458, EC 1.1.1.193). Catalysed by diaminohydroxyphosphoribosylaminopyrimidine deaminase / 5-amino-6-(5-phosphoribosylamino)uracil reductase: MRY16398_44300.
Step 4: 5-Amino-6-(5'-phospho-D-ribitylamino)uracil <=> 5-Amino-6-(1-D-ribitylamino)uracil. 5-Amino-6-(5'-phospho-D-ribitylamino)uracil + H2O <=> 5-Amino-6-(1-D-ribitylamino)uracil + Orthophosphate (R07280, EC 3.1.3.104). Catalysed by FMN hydrolase / 5-amino-6-(5-phospho-D-ribitylamino)uracil phosphatase: MRY16398_54340.
Step 5: New starting compound: D-Ribulose 5-phosphate <=> L-3,4-Dihydroxybutan-2-one 4-phosphate. D-Ribulose 5-phosphate <=> L-3,4-Dihydroxybutan-2-one 4-phosphate + Formate (R07281, EC 4.1.99.12). Catalysed by 3,4-dihydroxy 2-butanone 4-phosphate synthase: ribB (MRY16398_07310).
Step 6: 5-Amino-6-(1-D-ribitylamino)uracil + L-3,4-Dihydroxybutan-2-one 4-phosphate <=> 6,7-Dimethyl-8-(D-ribityl)lumazine. 5-Amino-6-(1-D-ribitylamino)uracil + L-3,4-Dihydroxybutan-2-one 4-phosphate <=> 6,7-Dimethyl-8-(D-ribityl)lumazine + 2 H2O + Orthophosphate (R04457, EC 2.5.1.78). Catalysed by 6,7-dimethyl-8-ribityllumazine synthase: ribH (MRY16398_44290).
Step 7: 6,7-Dimethyl-8-(D-ribityl)lumazine <=> Riboflavin. 2 6,7-Dimethyl-8-(D-ribityl)lumazine <=> Riboflavin + 5-Amino-6-(1-D-ribitylamino)uracil (R00066, EC 2.5.1.9). Catalysed by riboflavin synthase: MRY16398_23440.
Step 8: Riboflavin <=> FMN. ATP + Riboflavin <=> ADP + FMN (R00549, EC 2.7.1.26). Catalysed by riboflavin kinase / FMN adenylyltransferase: ribF (MRY16398_48000).
Step 9: FMN <=> FAD. ATP + FMN <=> Diphosphate + FAD (R00161, EC 2.7.7.2). Catalysed by riboflavin kinase / FMN adenylyltransferase: ribF.

Menaquinone biosynthesis, chorismate (+ polyprenyl-PP) => menaquinol (module M00116, complete in this genome):
Step 1: Chorismate <=> Isochorismate (R01717, EC 5.4.4.2). Catalysed by isochorismate synthase: entC (MRY16398_41490); menaquinone-specific isochorismate synthase: menF (MRY16398_16330).
Step 2: Isochorismate <=> 2-Succinyl-5-enolpyruvyl-6-hydroxy-3-cyclohexene-1-carboxylate. Isochorismate + 2-Oxoglutarate <=> 2-Succinyl-5-enolpyruvyl-6-hydroxy-3-cyclohexene-1-carboxylate + CO2 (R08165, EC 2.2.1.9). Catalysed by 2-succinyl-5-enolpyruvyl-6-hydroxy-3-cyclohexene-1-carboxylate synthase: menD (MRY16398_16340).
Step 3: 2-Succinyl-5-enolpyruvyl-6-hydroxy-3-cyclohexene-1-carboxylate <=> (1R,6R)-6-Hydroxy-2-succinylcyclohexa-2,4-diene-1-carboxylate. 2-Succinyl-5-enolpyruvyl-6-hydroxy-3-cyclohexene-1-carboxylate <=> (1R,6R)-6-Hydroxy-2-succinylcyclohexa-2,4-diene-1-carboxylate + Pyruvate (R08166, EC 4.2.99.20). Catalysed by 2-succinyl-6-hydroxy-2,4-cyclohexadiene-1-carboxylate synthase: menH (MRY16398_16350).
Step 4: (1R,6R)-6-Hydroxy-2-succinylcyclohexa-2,4-diene-1-carboxylate <=> 2-Succinylbenzoate. 2-Succinylbenzoate + H2O <=> (1R,6R)-6-Hydroxy-2-succinylcyclohexa-2,4-diene-1-carboxylate (R04031, EC 4.2.1.113). Catalysed by o-succinylbenzoate synthase: menC (MRY16398_16370).
Step 5: 2-Succinylbenzoate <=> 2-Succinylbenzoyl-CoA. ATP + 2-Succinylbenzoate + CoA <=> AMP + Diphosphate + 2-Succinylbenzoyl-CoA (R04030, EC 6.2.1.26). Catalysed by o-succinylbenzoate---CoA ligase: menE (MRY16398_16380).
Step 6: 2-Succinylbenzoyl-CoA <=> 1,4-Dihydroxy-2-naphthoyl-CoA. 2-Succinylbenzoyl-CoA <=> 1,4-Dihydroxy-2-naphthoyl-CoA + H2O (R07263, EC 4.1.3.36). Catalysed by naphthoate synthase: menB (MRY16398_16360).
Step 7: 1,4-Dihydroxy-2-naphthoyl-CoA <=> 1,4-Dihydroxy-2-naphthoate. 1,4-Dihydroxy-2-naphthoyl-CoA + H2O <=> 1,4-Dihydroxy-2-naphthoate + CoA (R07262, EC 3.1.2.28). Catalysed by 1,4-dihydroxy-2-naphthoyl-CoA hydrolase: menI (MRY16398_23240).
Step 8: 1,4-Dihydroxy-2-naphthoate + all-trans-Polyprenyl diphosphate <=> Demethylmenaquinol. all-trans-Polyprenyl diphosphate + 1,4-Dihydroxy-2-naphthoate <=> Demethylmenaquinol + Diphosphate + CO2 (R10757, EC 2.5.1.74). Catalysed by 1,4-dihydroxy-2-naphthoate polyprenyltransferase: menA (MRY16398_55240).
Step 9: Demethylmenaquinol <=> Menaquinol. Demethylmenaquinol + S-Adenosyl-L-methionine <=> Menaquinol + S-Adenosyl-L-homocysteine (R09736, EC 2.1.1.163). Catalysed by demethylmenaquinone methyltransferase / 2-methoxy-6-polyprenyl-1,4-benzoquinol methylase: ubiE (MRY16398_54080).

Ubiquinone biosynthesis, prokaryotes, chorismate (+ polyprenyl-PP) => ubiquinol (module M00117, complete in this genome):
Step 1: Chorismate <=> 4-Hydroxybenzoate. 4-Hydroxybenzoate + Pyruvate <=> Chorismate (R01302, EC 4.1.3.40). Catalysed by chorismate lyase: ubiC (MRY16398_53170).
Step 2: 4-Hydroxybenzoate + all-trans-Polyprenyl diphosphate <=> 4-Hydroxy-3-polyprenylbenzoate. all-trans-Polyprenyl diphosphate + 4-Hydroxybenzoate <=> 4-Hydroxy-3-polyprenylbenzoate + Diphosphate (R05000, EC 2.5.1.39). Catalysed by 4-hydroxybenzoate polyprenyltransferase: ubiA (MRY16398_53160).
Step 3: 4-Hydroxy-3-polyprenylbenzoate <=> 2-Polyprenylphenol. 2-Polyprenylphenol + CO2 <=> 4-Hydroxy-3-polyprenylbenzoate (R04985, EC 4.1.1.98). Catalysed by 4-hydroxy-3-polyprenylbenzoate decarboxylase: ubiD (MRY16398_54000); flavin prenyltransferase: MRY16398_09310, MRY16398_10620, ubiX (MRY16398_15890).
Step 4: 2-Polyprenylphenol <=> 2-Polyprenyl-6-hydroxyphenol. 2-Polyprenylphenol + NADPH + H+ + Oxygen <=> 2-Polyprenyl-6-hydroxyphenol + NADP+ + H2O (R08768, EC 1.14.13.240). Catalysed by 2-polyprenylphenol 6-hydroxylase: MRY16398_09110.
Step 5: 2-Polyprenyl-6-hydroxyphenol <=> 2-Polyprenyl-6-methoxyphenol. 2-Polyprenyl-6-hydroxyphenol + S-Adenosyl-L-methionine <=> 2-Polyprenyl-6-methoxyphenol + S-Adenosyl-L-homocysteine (R08769, EC 2.1.1.222). Catalysed by 2-polyprenyl-6-hydroxyphenyl methylase / 3-demethylubiquinone-9 3-methyltransferase: ubiG (MRY16398_16540).
Step 6: 2-Polyprenyl-6-methoxyphenol <=> 2-Methoxy-6-all-trans-polyprenyl-1,4-benzoquinol. 2-Polyprenyl-6-methoxyphenol + Oxygen <=> 2-Methoxy-6-all-trans-polyprenyl-1,4-benzoquinol + H2O (R12658, EC 1.14.13.-). Catalysed by 2-octaprenyl-6-methoxyphenol hydroxylase: MRY16398_09100.
Step 7: 2-Methoxy-6-all-trans-polyprenyl-1,4-benzoquinol <=> 5-Methoxy-2-methyl-3-(all-trans-polyprenyl)benzene-1,4-diol. S-Adenosyl-L-methionine + 2-Methoxy-6-all-trans-polyprenyl-1,4-benzoquinol <=> S-Adenosyl-L-homocysteine + 5-Methoxy-2-methyl-3-(all-trans-polyprenyl)benzene-1,4-diol (R09737, EC 2.1.1.201). Catalysed by demethylmenaquinone methyltransferase / 2-methoxy-6-polyprenyl-1,4-benzoquinol methylase: ubiE.
Step 8: 5-Methoxy-2-methyl-3-(all-trans-polyprenyl)benzene-1,4-diol <=> 3-Demethylubiquinol. 5-Methoxy-2-methyl-3-(all-trans-polyprenyl)benzene-1,4-diol + Reduced acceptor + Oxygen <=> 3-Demethylubiquinol + Acceptor + H2O (R12067, EC 1.14.99.60). Catalysed by 3-demethoxyubiquinol 3-hydroxylase: MRY16398_40710.
Step 9: 3-Demethylubiquinol <=> Ubiquinol. S-Adenosyl-L-methionine + 3-Demethylubiquinol <=> S-Adenosyl-L-homocysteine + Ubiquinol (R12657, EC 2.1.1.64). Catalysed by 2-polyprenyl-6-hydroxyphenyl methylase / 3-demethylubiquinone-9 3-methyltransferase: ubiG.

C5 isoprenoid biosynthesis, non-mevalonate pathway (module M00096, complete in this genome):
Step 1: D-Glyceraldehyde 3-phosphate + Pyruvate <=> 1-Deoxy-D-xylulose 5-phosphate. Pyruvate + D-Glyceraldehyde 3-phosphate <=> 1-Deoxy-D-xylulose 5-phosphate + CO2 (R05636, EC 2.2.1.7). Catalysed by 1-deoxy-D-xylulose-5-phosphate synthase: dxs (MRY16398_44240).
Step 2: 1-Deoxy-D-xylulose 5-phosphate <=> 2-C-Methyl-D-erythritol 4-phosphate. 2-C-Methyl-D-erythritol 4-phosphate + NADP+ <=> 1-Deoxy-D-xylulose 5-phosphate + NADPH + H+ (R05688, EC 1.1.1.267). Catalysed by 1-deoxy-D-xylulose-5-phosphate reductoisomerase: dxr (MRY16398_46260).
Step 3: 2-C-Methyl-D-erythritol 4-phosphate <=> 4-(Cytidine 5'-diphospho)-2-C-methyl-D-erythritol. 2-C-Methyl-D-erythritol 4-phosphate + CTP <=> 4-(Cytidine 5'-diphospho)-2-C-methyl-D-erythritol + Diphosphate (R05633, EC 2.7.7.60). Catalysed by 2-C-methyl-D-erythritol 4-phosphate cytidylyltransferase: ispD (MRY16398_10520).
Step 4: 4-(Cytidine 5'-diphospho)-2-C-methyl-D-erythritol <=> 2-Phospho-4-(cytidine 5'-diphospho)-2-C-methyl-D-erythritol. 4-(Cytidine 5'-diphospho)-2-C-methyl-D-erythritol + ATP <=> 2-Phospho-4-(cytidine 5'-diphospho)-2-C-methyl-D-erythritol + ADP (R05634, EC 2.7.1.148). Catalysed by 4-diphosphocytidyl-2-C-methyl-D-erythritol kinase: ispE (MRY16398_31270).
Step 5: 2-Phospho-4-(cytidine 5'-diphospho)-2-C-methyl-D-erythritol <=> 2-C-Methyl-D-erythritol 2,4-cyclodiphosphate. 2-Phospho-4-(cytidine 5'-diphospho)-2-C-methyl-D-erythritol <=> 2-C-Methyl-D-erythritol 2,4-cyclodiphosphate + CMP (R05637, EC 4.6.1.12). Catalysed by 2-C-methyl-D-erythritol 2,4-cyclodiphosphate synthase: ispF (MRY16398_10530).
Step 6: 2-C-Methyl-D-erythritol 2,4-cyclodiphosphate <=> 1-Hydroxy-2-methyl-2-butenyl 4-diphosphate. 2-C-Methyl-D-erythritol 2,4-cyclodiphosphate + 2 Reduced ferredoxin <=> 1-Hydroxy-2-methyl-2-butenyl 4-diphosphate + H2O + 2 Oxidized ferredoxin (R08689, EC 1.17.7.1). Catalysed by (E)-4-hydroxy-3-methylbut-2-enyl-diphosphate synthase: ispG (MRY16398_13790). Alternatively: 1-Hydroxy-2-methyl-2-butenyl 4-diphosphate + H2O + Oxidized flavodoxin <=> 2-C-Methyl-D-erythritol 2,4-cyclodiphosphate + Reduced flavodoxin (R10859, EC 1.17.7.3). Catalysed by (E)-4-hydroxy-3-methylbut-2-enyl-diphosphate synthase: ispG.
Step 7: 1-Hydroxy-2-methyl-2-butenyl 4-diphosphate <=> Isopentenyl diphosphate. 1-Hydroxy-2-methyl-2-butenyl 4-diphosphate + 2 Reduced ferredoxin + 2 H+ <=> Isopentenyl diphosphate + 2 Oxidized ferredoxin + H2O (R05884, EC 1.17.7.4). Catalysed by 4-hydroxy-3-methylbut-2-en-1-yl diphosphate reductase: ispH (MRY16398_47960).
Step 8: Isopentenyl diphosphate <=> Dimethylallyl diphosphate (R01123, EC 5.3.3.2). Catalysed by isopentenyl-diphosphate Delta-isomerase: idi (MRY16398_09290).

Siroheme biosynthesis, glutamyl-tRNA => siroheme (module M00846, complete in this genome):
Step 1: L-Glutamyl-tRNA(Glu) <=> (S)-4-Amino-5-oxopentanoate. Reaction R04109 (hemA), as in step 2 of module M00121.
Step 2: (S)-4-Amino-5-oxopentanoate <=> 5-Aminolevulinate. Reaction R02272 (hemL), as in step 3 of module M00121.
Step 3: 5-Aminolevulinate <=> Porphobilinogen. Reaction R00036 (MRY16398_44780), as in step 4 of module M00121.
Step 4: Porphobilinogen <=> Hydroxymethylbilane. Reaction R00084 (hemC), as in step 5 of module M00121.
Step 5: Hydroxymethylbilane <=> Uroporphyrinogen III. Reaction R03165 (MRY16398_54430), as in step 6 of module M00121.
Step 6: Uroporphyrinogen III <=> Precorrin 2. 2 S-Adenosyl-L-methionine + Uroporphyrinogen III <=> 2 S-Adenosyl-L-homocysteine + Precorrin 2 (R03194, EC 2.1.1.107). Catalysed by uroporphyrin-III C-methyltransferase / precorrin-2 dehydrogenase / sirohydrochlorin ferrochelatase: cysG (MRY16398_04170), cysG (MRY16398_10460); uroporphyrin-III C-methyltransferase: cobA (MRY16398_18400); uroporphyrin-III C-methyltransferase: MRY16398_54440.
Step 7: Precorrin 2 <=> Sirohydrochlorin. Precorrin 2 + NAD+ <=> Sirohydrochlorin + NADH + H+ (R03947, EC 1.3.1.76). Catalysed by uroporphyrin-III C-methyltransferase / precorrin-2 dehydrogenase / sirohydrochlorin ferrochelatase: cysG.
Step 8: Sirohydrochlorin <=> Siroheme. Siroheme + 2 H+ <=> Fe2+ + Sirohydrochlorin (R02864, EC 4.99.1.4). Catalysed by uroporphyrin-III C-methyltransferase / precorrin-2 dehydrogenase / sirohydrochlorin ferrochelatase: cysG.

Ubiquinone biosynthesis, O2-independent, prokaryotes, chorismate (+ polyprenyl-PP) => ubiquinol (module M00989, complete in this genome):
Step 1: Chorismate <=> 4-Hydroxybenzoate. Reaction R01302 (ubiC), as in step 1 of module M00117.
Step 2: 4-Hydroxybenzoate + all-trans-Polyprenyl diphosphate <=> 4-Hydroxy-3-polyprenylbenzoate. Reaction R05000 (ubiA), as in step 2 of module M00117.
Step 3: 4-Hydroxy-3-polyprenylbenzoate <=> 2-Polyprenylphenol. Reaction R04985 (ubiD, MRY16398_09310, MRY16398_10620, ubiX), as in step 3 of module M00117.
Step 4: 2-Polyprenylphenol <=> 2-Polyprenyl-6-hydroxyphenol. 2-Polyprenylphenol + Prephenate + Acceptor <=> 2-Polyprenyl-6-hydroxyphenol + Phenylpyruvate + CO2 + Reduced acceptor (R13439, EC 1.97.1.15). Catalysed by 2-(all-trans-polyprenyl)phenol 6-hydroxylase (prephenate) UbiU: MRY16398_06120; 2-(all-trans-polyprenyl)phenol 6-hydroxylase (prephenate) UbiV: MRY16398_06110.
Step 5: 2-Polyprenyl-6-hydroxyphenol <=> 2-Polyprenyl-6-methoxyphenol. Reaction R08769 (ubiG), as in step 5 of module M00117.
Step 6: 2-Polyprenyl-6-methoxyphenol <=> 2-Methoxy-6-all-trans-polyprenyl-1,4-benzoquinol. 2-Polyprenyl-6-methoxyphenol + Prephenate + Acceptor <=> 2-Methoxy-6-all-trans-polyprenyl-1,4-benzoquinol + Phenylpyruvate + CO2 + Reduced acceptor (R13440, EC 1.97.1.15). Catalysed by 2-(all-trans-polyprenyl)phenol 6-hydroxylase (prephenate) UbiU: MRY16398_06120; 2-(all-trans-polyprenyl)phenol 6-hydroxylase (prephenate) UbiV: MRY16398_06110.
Step 7: 2-Methoxy-6-all-trans-polyprenyl-1,4-benzoquinol <=> 5-Methoxy-2-methyl-3-(all-trans-polyprenyl)benzene-1,4-diol. Reaction R09737 (ubiE), as in step 7 of module M00117.
Step 8: 5-Methoxy-2-methyl-3-(all-trans-polyprenyl)benzene-1,4-diol <=> 3-Demethylubiquinol. 5-Methoxy-2-methyl-3-(all-trans-polyprenyl)benzene-1,4-diol + Prephenate + Acceptor <=> 3-Demethylubiquinol + Phenylpyruvate + CO2 + Reduced acceptor (R13441, EC 1.97.1.15). Catalysed by 2-(all-trans-polyprenyl)phenol 6-hydroxylase (prephenate) UbiU: MRY16398_06120; 2-(all-trans-polyprenyl)phenol 6-hydroxylase (prephenate) UbiV: MRY16398_06110.
Step 9: 3-Demethylubiquinol <=> Ubiquinol. Reaction R12657 (ubiG), as in step 9 of module M00117.

Shikimate pathway, phosphoenolpyruvate + erythrose-4P => chorismate (module M00022, complete in this genome):
Step 1: Phosphoenolpyruvate + D-Erythrose 4-phosphate <=> 2-Dehydro-3-deoxy-D-arabino-heptonate 7-phosphate. Phosphoenolpyruvate + D-Erythrose 4-phosphate + H2O <=> 2-Dehydro-3-deoxy-D-arabino-heptonate 7-phosphate + Orthophosphate (R01826, EC 2.5.1.54). Catalysed by 3-deoxy-7-phosphoheptulonate synthase: MRY16398_12210, aroH (MRY16398_23160), MRY16398_40150.
Step 2: 2-Dehydro-3-deoxy-D-arabino-heptonate 7-phosphate <=> 3-Dehydroquinate. 2-Dehydro-3-deoxy-D-arabino-heptonate 7-phosphate <=> 3-Dehydroquinate + Orthophosphate (R03083, EC 4.2.3.4). Catalysed by 3-dehydroquinate synthase: aroB (MRY16398_04060).
Step 3: 3-Dehydroquinate <=> 3-Dehydroshikimate. 3-Dehydroquinate <=> 3-Dehydroshikimate + H2O (R03084, EC 4.2.1.10). Catalysed by 3-dehydroquinate dehydratase I: aroD (MRY16398_47490); 3-dehydroquinate dehydratase II: aroQ (MRY16398_31720).
Step 4: 3-Dehydroshikimate <=> Shikimate. Shikimate + NADP+ <=> 3-Dehydroshikimate + NADPH + H+ (R02413, EC 1.1.1.25). Catalysed by shikimate dehydrogenase: aroE (MRY16398_05030).
Step 5: Shikimate <=> Shikimate 3-phosphate. ATP + Shikimate <=> ADP + Shikimate 3-phosphate (R02412, EC 2.7.1.71). Catalysed by shikimate kinase: aroK (MRY16398_04050), aroL (MRY16398_44580).
Step 6: Shikimate 3-phosphate <=> 5-O-(1-Carboxyvinyl)-3-phosphoshikimate. Phosphoenolpyruvate + Shikimate 3-phosphate <=> Orthophosphate + 5-O-(1-Carboxyvinyl)-3-phosphoshikimate (R03460, EC 2.5.1.19). Catalysed by 3-phosphoshikimate 1-carboxyvinyltransferase: aroA (MRY16398_38260).
Step 7: 5-O-(1-Carboxyvinyl)-3-phosphoshikimate <=> Chorismate. 5-O-(1-Carboxyvinyl)-3-phosphoshikimate <=> Chorismate + Orthophosphate (R01714, EC 4.2.3.5). Catalysed by chorismate synthase: aroC (MRY16398_15700).

Tryptophan biosynthesis, chorismate => tryptophan (module M00023, complete in this genome):
Step 1: Chorismate <=> Anthranilate. Chorismate + Ammonia <=> Anthranilate + Pyruvate + H2O (R00985, EC 4.1.3.27). Catalysed by anthranilate synthase component I: MRY16398_30630; anthranilate synthase/phosphoribosyltransferase: trpD (MRY16398_30640). Alternatively: Chorismate + L-Glutamine <=> Anthranilate + Pyruvate + L-Glutamate (R00986, EC 4.1.3.27). Catalysed by anthranilate synthase component I: MRY16398_30630; anthranilate synthase/phosphoribosyltransferase: trpD.
Step 2: Anthranilate <=> N-(5-Phospho-D-ribosyl)anthranilate. N-(5-Phospho-D-ribosyl)anthranilate + Diphosphate <=> Anthranilate + 5-Phospho-alpha-D-ribose 1-diphosphate (R01073, EC 2.4.2.18). Catalysed by anthranilate synthase/phosphoribosyltransferase: trpD.
Step 3: N-(5-Phospho-D-ribosyl)anthranilate <=> 1-(2-Carboxyphenylamino)-1-deoxy-D-ribulose 5-phosphate (R03509, EC 5.3.1.24). Catalysed by indole-3-glycerol phosphate synthase / phosphoribosylanthranilate isomerase: MRY16398_30650.
Step 4: 1-(2-Carboxyphenylamino)-1-deoxy-D-ribulose 5-phosphate <=> Indoleglycerol phosphate. 1-(2-Carboxyphenylamino)-1-deoxy-D-ribulose 5-phosphate <=> Indoleglycerol phosphate + CO2 + H2O (R03508, EC 4.1.1.48). Catalysed by indole-3-glycerol phosphate synthase / phosphoribosylanthranilate isomerase: MRY16398_30650.
Step 5: Indoleglycerol phosphate <=> L-Tryptophan. L-Serine + Indoleglycerol phosphate <=> L-Tryptophan + D-Glyceraldehyde 3-phosphate + H2O (R02722, EC 4.2.1.20). Catalysed by tryptophan synthase alpha chain: trpA (MRY16398_30670); tryptophan synthase beta chain: trpB (MRY16398_30660).

Glyoxylate cycle (module M00012, complete in this genome):
Step 1: Acetyl-CoA + Oxaloacetate <=> Citrate. Citrate + CoA <=> Acetyl-CoA + H2O + Oxaloacetate (R00351, EC 2.3.3.1). Catalysed by citrate synthase: MRY16398_28490, gltA (MRY16398_40410).
Step 2: Citrate <=> cis-Aconitate. Citrate <=> cis-Aconitate + H2O (R01325, EC 4.2.1.3). Catalysed by aconitate hydratase: MRY16398_30520; aconitate hydratase 2 / 2-methylisocitrate dehydratase: acnB (MRY16398_42980), MRY16398_46990.
Step 3: cis-Aconitate <=> Isocitrate. Isocitrate <=> cis-Aconitate + H2O (R01900, EC 4.2.1.3). Catalysed by aconitate hydratase: MRY16398_30520; aconitate hydratase 2 / 2-methylisocitrate dehydratase: acnB, MRY16398_46990.
Step 4: Isocitrate <=> Glyoxylate. Isocitrate <=> Succinate + Glyoxylate (R00479, EC 4.1.3.1). Catalysed by isocitrate/methylisocitrate lyase: MRY16398_53490.
Step 5: Acetyl-CoA + Glyoxylate <=> (S)-Malate. (S)-Malate + CoA <=> Acetyl-CoA + H2O + Glyoxylate (R00472, EC 2.3.3.9). Catalysed by malate synthase: MRY16398_53500.
Step 6: (S)-Malate <=> Oxaloacetate. (S)-Malate + NAD+ <=> Oxaloacetate + NADH + H+ (R00342, EC 1.1.1.37). Catalysed by malate dehydrogenase: mdh (MRY16398_05400).

Threonine biosynthesis, aspartate => homoserine => threonine (module M00018, complete in this genome):
Step 1: L-Aspartate <=> 4-Phospho-L-aspartate. ATP + L-Aspartate <=> ADP + 4-Phospho-L-aspartate (R00480, EC 2.7.2.4). Catalysed by aspartate kinase: lysC (MRY16398_28440), lysC (MRY16398_53320); bifunctional aspartokinase / homoserine dehydrogenase 1: MRY16398_48260; bifunctional aspartokinase / homoserine dehydrogenase 2: MRY16398_55110.
Step 2: 4-Phospho-L-aspartate <=> L-Aspartate 4-semialdehyde. L-Aspartate 4-semialdehyde + Orthophosphate + NADP+ <=> 4-Phospho-L-aspartate + NADPH + H+ (R02291, EC 1.2.1.11). Catalysed by aspartate-semialdehyde dehydrogenase: asd (MRY16398_03670).
Step 3: L-Aspartate 4-semialdehyde <=> L-Homoserine. L-Homoserine + NAD+ <=> L-Aspartate 4-semialdehyde + NADH + H+ (R01773, EC 1.1.1.3). Catalysed by bifunctional aspartokinase / homoserine dehydrogenase 1: MRY16398_48260; bifunctional aspartokinase / homoserine dehydrogenase 2: MRY16398_55110. Alternatively: L-Homoserine + NADP+ <=> L-Aspartate 4-semialdehyde + NADPH + H+ (R01775, EC 1.1.1.3). Catalysed by bifunctional aspartokinase / homoserine dehydrogenase 1: MRY16398_48260; bifunctional aspartokinase / homoserine dehydrogenase 2: MRY16398_55110.
Step 4: L-Homoserine <=> O-Phospho-L-homoserine. ATP + L-Homoserine <=> ADP + O-Phospho-L-homoserine (R01771, EC 2.7.1.39). Catalysed by homoserine kinase: thrB (MRY16398_48250).
Step 5: O-Phospho-L-homoserine <=> L-Threonine. O-Phospho-L-homoserine + H2O <=> L-Threonine + Orthophosphate (R01466, EC 4.2.3.1). Catalysed by threonine synthase: thrC (MRY16398_48240).

Trehalose biosynthesis, D-glucose-1P => trehalose (module M00565, complete in this genome):
Step 1: D-Glucose 1-phosphate <=> ADP-glucose. ATP + D-Glucose 1-phosphate <=> Diphosphate + ADP-glucose (R00948, EC 2.7.7.27). Catalysed by glucose-1-phosphate adenylyltransferase: glgC (MRY16398_03700).
Step 2: ADP-glucose <=> Amylose. ADP-glucose + Amylose <=> ADP + Amylose (R02421, EC 2.4.1.21). Catalysed by starch synthase: glgA (MRY16398_03710).
Step 3: Amylose <=> Starch (R02110, EC 2.4.1.18). Catalysed by 1,4-alpha-glucan branching enzyme: glgB (MRY16398_03680).
Step 4: Starch <=> Maltodextrin. Starch + n H2O <=> (n+1) Maltodextrin (R11261, EC 3.2.1.68). Catalysed by isoamylase: MRY16398_28190.
Step 5: Maltodextrin <=> 1-alpha-D-[(1->4)-alpha-D-Glucosyl](n-1)-alpha-D-glucopyranoside (R01824, EC 5.4.99.15). Catalysed by (1->4)-alpha-D-glucan 1-alpha-D-glucosylmutase: MRY16398_28200.
Step 6: 1-alpha-D-[(1->4)-alpha-D-Glucosyl](n-1)-alpha-D-glucopyranoside <=> alpha,alpha-Trehalose. 1-alpha-D-[(1->4)-alpha-D-Glucosyl](n-1)-alpha-D-glucopyranoside + H2O <=> alpha,alpha-Trehalose + Maltodextrin (R11256, EC 3.2.1.141). Catalysed by maltooligosyltrehalose trehalohydrolase: MRY16398_28210.

Pantothenate biosynthesis, valine/L-aspartate => pantothenate (module M00119, complete in this genome):
Step 1: L-Valine <=> 3-Methyl-2-oxobutanoic acid. Reaction R01214 (ilvE), as in step 5 of module M00019.
